Sphingolipid metabolism in Clostridioides difficile ATCC 9689
Subsystem of AGORA2 Clostridioides difficile ATCC 9689, a genome-scale metabolic model of Clostridioides difficile ATCC 9689, version 2.01. It holds 6 reactions and 10 genes.

- N-Acetyl-D-galactosaminyl-1,4-beta-N-acetylneuraminyl-2,3-alpha-D- galactosyl-1,4-beta-D-glucosylceramide + Water <-> N-acetylneuraminate + GA2 in the cytosol. N-Acetyl-D-galactosaminyl-(N-acetylneuraminyl)-D-galactosyl-D-glucosylceramide Hydrolase, encoded by M018_RS0119845 or M018_RS0119325 or M018_RS0116980 or M018_RS0103425 or WP_018112587.1 or WP_032509201.1.
- beta-D-Galactosyl-1,4-beta-D-glucosylceramide + N-acetylneuraminate <-> alpha-N-acetylneuraminosyl-(2->3)-beta-D-galactosyl-(1->4)-beta-D-glucosylceramide(1-) + Water in the cytosol. (N-Acetylneuraminyl)-D-galactosyl-D-glucosylceramide hydrolase, encoded by WP_032509201.1 or WP_018112587.1 or M018_RS0119325 or M018_RS0103425 or M018_RS0116980 or M018_RS0119845.
- Water + sphingomyelin betaine -> choline phosphate(1-) + N-acylsphingosine + proton in the cytosol. Sphingomyelin Phosphodiesterase (EC 3.1.4.12), encoded by M018_RS0116335 or M018_RS0111325 or M018_RS0116330.
- Phosphodimethylethanolamine + S-Adenosyl-L-methionine <-> S-Adenosyl-L-homocysteine + choline phosphate(1-) in the cytosol. S-Adenosyl-L-Methionine:Phosphodimethylethanolamine N-Methyltransferase (EC 2.1.1.103), encoded by cobA.
- N-methylethanolaminium phosphate(1-) + S-Adenosyl-L-methionine <-> Phosphodimethylethanolamine + S-Adenosyl-L-homocysteine + 2 proton in the cytosol. S-Adenosyl-L-Methionine:Methylethanolamine Phosphate N-Methyltransferase (EC 2.1.1.103), encoded by cobA.
- N-acetylneuraminosyl-D-galactosyl-N-acetyl-D-galactosaminyl-(N-acetylneuraminosyl)-D-galactosyl-D-glucosylceramide dianion + Water -> N-acetylneuraminate + ganglioside GM1 in the cytosol. Sialidase, Cytosol (Neu2), encoded by M018_RS0119845 or WP_032509201.1 or WP_018112587.1 or M018_RS0116980 or M018_RS0119325 or M018_RS0103425.